Cysteine and methionine metabolism in Campylobacter jejuni subsp. doylei
Subsystem of 32021.6 (emmamglass/Bacterial_Pathogens_GENRE_Database), a genome-scale metabolic model of Campylobacter jejuni subsp. doylei. It holds 23 reactions and 22 genes.
The model file names no subsystems; reactions are grouped by the subsystem or pathway that their identifiers have in BiGG, VMH, KEGG or MetaCyc, so a group may be only a fragment of its pathway.
Gene identifiers with a prefix, such as cjd:JJD26997_1398, appear to be sequence matches in KEGG and can belong to other species.

1. (R)-2-hydroxyacid:NAD+ oxidoreductase (rxn04934_c), EC 1.1.1.272, 1.1.1.337
   (2R)-3-Sulfolactate + NAD ⇌ 3-Sulfopyruvate + NADH + H+  (cytosol)
   Genes: cjd:JJD26997_1398

2. L-Cysteate:2-oxoglutarate aminotransferase (rxn33740_c), EC 2.6.1.1
   L-Cysteate + 2-Oxoglutarate ⇌ L-Glutamate + 3-Sulfopyruvate  (cytosol)
   Genes: cjd:JJD26997_1250

3. 3-Sulfino-L-Alanine:2-Oxoglutarate Aminotransferase (rxn33295_c), EC 2.6.1.1
   3-Sulfinoalanine + 2-Oxoglutarate ⇌ 3-Sulfinopyruvate + L-Glutamate  (cytosol)
   Genes: cjd:JJD26997_1250

4. CGT (rxn34671_c), EC 2.6.1.1, 2.6.1.3
   Mercaptopyruvate + L-Glutamate ⇌ 2-Oxoglutarate + L-Cysteine  (cytosol)
   Genes: cjd:JJD26997_1250

5. L-Cysteine Hydrogen-Sulfide-Lyase (Deaminating; Pyruvate-Forming) (rxn33352_c), EC 4.1.99.1, 4.4.1.1, 4.4.1.28
   H2O + L-Cysteine → NH3 + Pyruvate + H+ + H2S  (cytosol)
   Genes: cjd:JJD26997_0259

6. L-Cystine L-Cysteine-Lyase (Deaminating) (rxn01735_c), EC 4.4.1.1, 4.4.1.8
   L-Cystine + H2O ⇌ Thiocysteine + NH3 + Pyruvate  (cytosol)
   Genes: cjd:JJD26997_0259

7. O-Acetyl-L-Homoserine:Hydrogen Sulfide S-(3-Amino-3-Carboxypropyl)Transferase (rxn35281_c), EC 2.5.1.49, 4.2.99.10
   H2S + O-Acetyl-L-homoserine → Homocysteine + Acetate  (cytosol)
   Genes: cjd:JJD26997_2102

8. 5-Methyltetrahydropteroyltriglutamate---Homocysteine S-Methyltransferase (rxn35284_c), EC 2.1.1.14
   5-Methyltetrahydropteroyltri-L-glutamate + Homocysteine → Tetrahydropteroyltri-L-glutamate + L-Methionine  (cytosol)
   Genes: cjd:JJD26997_0528

9. L-Methionine methanethiol-lyase (deaminating) (rxn30731_c), EC 4.4.1.11
   L-Methionine + H2O → 2-Oxobutyrate + MTTL + NH3  (cytosol)
   Genes: cbi:CLJ_B0032

10. Methionine Adenosyltransferase (rxn28979_c), EC 2.5.1.6
   H2O + ATP + L-Methionine → Phosphate + PPi + S-Adenosyl-L-methionine + H+  (cytosol)
   Genes: cjd:JJD26997_0626

11. DNA (cytosine-5-)-methyltransferase (rxn35283_c), EC 2.1.1.37
   DNA cytosine + S-Adenosyl-L-methionine ⇌ DNA 5-methylcytosine + S-Adenosyl-homocysteine + H+  (cytosol)
   Genes: mbh:MMB_0688 or dsw:QR90_05065 or mani:DP067_03585 or sgq:SGLAD_v1c04160

12. S-Adenosyl-L-homocysteine homocysteinylribohydrolase (rxn00143_c), EC 3.2.2.9
   H2O + S-Adenosyl-homocysteine ⇌ S-Ribosylhomocysteine + Adenine  (cytosol)
   Genes: ctak:4412677_00182 or cjd:JJD26997_0124

13. 5'-methylthioadenosine nucleosidase (rxn30734_c), EC 3.2.2.16, 3.2.2.9
   5-Methylthioadenosine + H2O ⇌ 5-Methylthio-D-ribose + Adenine  (cytosol)
   Genes: ctak:4412677_00182 or cjd:JJD26997_0124

14. S-(5-deoxy-D-ribos-5-yl)-L-homocysteine homocysteine-lyase[(4S)-4,5-dihydroxypentan-2,3-dione-forming] (rxn14169_c), EC 4.4.1.21
   S-Ribosylhomocysteine → N-(3-Oxododecanoyl)homoserine lactone + Homocysteine  (cytosol)
   Genes: cjd:JJD26997_0531

15. 5-Methyltetrahydrofolate:L-homocysteine S-methyltransferase (rxn35345_c), EC 2.1.1.13
   5-Methyltetrahydrofolate + Homocysteine ⇌ L-Methionine + Tetrahydrofolate  (cytosol)
   Genes: daa:AKL17_2636

16. Cysteine Synthase (rxn32343_c), EC 2.5.1.47, 2.5.1.65
   H2S + O-Acetyl-L-serine → Acetate + L-Cysteine  (cytosol)
   Genes: cjd:JJD26997_0902

17. L-Serine hydro-lyase (deaminating) (rxn00426_c), EC 4.3.1.17
   L-Serine ⇌ Dehydroalanine + H2O  (cytosol)
   Genes: cjd:JJD26997_1984

18. 5-Methylthio-5-deoxy-D-ribose-1-phosphate ketol-isomerase (rxn03057_c), EC 5.3.1.23
   methylthioribose-1-phosphate ⇌ methylthioribulose-1-phosphate  (cytosol)
   Genes: aae:aq_2114

19. Serine Acetyltransferase (rxn27109_c), EC 2.3.1.30
   Acetyl-CoA + L-Serine ⇌ CoA + O-Acetyl-L-serine  (cytosol)
   Genes: cjd:JJD26997_1249 or lic:LIC_12184

20. Beta-cystathionase (rxn30634_c), EC 4.4.1.8
   (2R)-2-azaniumyl-4-{[(2R)-2-azaniumyl-2-carboxylatoethyl]sulfanyl}butanoate + H2O → NH3 + Pyruvate + Homocysteine  (cytosol)
   Genes: cjd:JJD26997_0259

21. Homoserine O-Succinyltransferase (rxn33981_c), EC 2.3.1.46
   L-Homoserine + Succinyl-CoA → O-Succinyl-L-homoserine + CoA  (cytosol)
   Genes: ccol:BN865_03730c

22. Acetyl-CoA:L-homoserine O-acetyltransferase (rxn01303_c), EC 2.3.1.31
   Acetyl-CoA + L-Homoserine → CoA + O-Acetyl-L-homoserine  (cytosol)
   Genes: ccol:BN865_03730c

23. 3-Mercaptolactate:NAD+ oxidoreductase (rxn02228_c), EC 1.1.1.27
   3-Mercaptolactate + NAD ⇌ NADH + H+ + Mercaptopyruvate  (cytosol)
   Genes: cjer:H730_06775

Genes: cbi:CLJ_B0032, cjd:JJD26997_2102, mbh:MMB_0688, dsw:QR90_05065, mani:DP067_03585, sgq:SGLAD_v1c04160, cjd:JJD26997_0528, cjd:JJD26997_1398, ctak:4412677_00182, cjd:JJD26997_0124, cjd:JJD26997_1984, cjd:JJD26997_1250, aae:aq_2114, cjd:JJD26997_0626, cjd:JJD26997_1249, lic:LIC_12184, cjd:JJD26997_0259, daa:AKL17_2636, ccol:BN865_03730c, cjer:H730_06775, cjd:JJD26997_0531, cjd:JJD26997_0902